GCA_000018045.1 (dienerlab/2026_strain_course): reductive monocarboxylic acid cycle
Organism: an organism or community that the file does not name
3 reactions and 4 genes.

reaction | equation | compartment | EC | gene rule | PMID
rxn04794_c0: propanoyl-CoA:formate C-propanoyltransferase | CoA + 2-Oxobutyrate → Formate + Propionyl-CoA | cytosol | 2.3.1.-, 2.3.1.54 | CP000822_1_1794 or CP000822_1_3753 | -
rxn00157_c0: Acetyl-CoA:formate C-acetyltransferase | Pyruvate + CoA → Acetyl-CoA + Formate | cytosol | 2.3.1.54 | CP000822_1_1794 or CP000822_1_1891 or CP000822_1_2529 or CP000822_1_3753 | -
rxn05938_c0: pyruvate ferredoxin oxidoreductase | H+ + CO2 + Acetyl-CoA + 2 Reducedferredoxin ⇌ Pyruvate + CoA + 2 Oxidizedferredoxin | cytosol | 1.2.7.1 | - | -

Genes: CP000822_1_1794, CP000822_1_1891, CP000822_1_2529, CP000822_1_3753